One subsystem of AGORA2 Staphylococcus aureus M0250, a genome-scale metabolic model of Staphylococcus aureus M0250, version 2.01: 10 reactions and 9 genes.

1. 5aizc decarboxylase, EC 4.1.1.21
   5-amino-1-(5-phospho-D-ribosyl)imidazole-4-carboxylate + proton -> 5-amino-1-(5-phospho-D-ribosyl)imidazole + Carbon dioxide  (cytosol)
   Genes: (UGK_RS13955 and UGK_RS13960) or UGK_RS13960 or UGK_RS13955

2. adenosine hydrolase, EC 3.2.2.8
   Adenosine + Water -> Adenine + D-ribose  (cytosol)
   Genes: UGK_RS10075

3. Purine-Nucleoside Phosphorylase (Deoxyadenosine), EC 2.4.2.1
   2-deoxyadenosine + hydrogenphosphate <-> 2-Deoxy-D-ribose 1-phosphate + Adenine  (cytosol)
   Genes: UGK_RS06120 or UGK_RS09550

4. Purine-Nucleoside Phosphorylase (Deoxyguanosine), EC 2.4.2.1, 2.4.2.4
   Deoxyguanosine + hydrogenphosphate <-> 2-Deoxy-D-ribose 1-phosphate + Guanine  (cytosol)
   Genes: UGK_RS06120 or UGK_RS09550

5. Purine-Nucleoside Phosphorylase (Deoxyinosine), EC 2.4.2.1, 2.4.2.4
   Deoxyinosine + hydrogenphosphate <-> 2-Deoxy-D-ribose 1-phosphate + Hypoxanthine  (cytosol)
   Genes: UGK_RS06120 or UGK_RS09550

6. Purine-Nucleoside Phosphorylase (Inosine), EC 2.4.2.1, 2.4.2.15
   Inosine + hydrogenphosphate <-> Hypoxanthine + alpha-D-Ribose 1-phosphate  (cytosol)
   Genes: UGK_RS09550 or UGK_RS06120

7. Purine-Nucleoside Phosphorylase (Guanosine), EC 2.4.2.1, 2.4.2.15
   Guanosine + hydrogenphosphate <-> Guanine + alpha-D-Ribose 1-phosphate  (cytosol)
   Genes: UGK_RS09550 or UGK_RS06120

8. 5-Nucleotidase (IMP), EC 3.1.3.5, 3.1.3.99
   Water + IMP -> Inosine + hydrogenphosphate  (cytosol)
   Genes: UGK_RS09055

9. xanthine phosphoribosyltransferase, EC 2.4.2.22, 2.4.2.8
   5-Phospho-alpha-D-ribose 1-diphosphate + Xanthine -> Diphosphate + Xanthosine 5-phosphate  (cytosol)
   Genes: 1158518.3.1322.peg

10. Xanthine phosphoribosyltransferase, reversible, EC 2.4.2.22, 2.4.2.8
   Diphosphate + Xanthosine 5-phosphate <-> 5-Phospho-alpha-D-ribose 1-diphosphate + Xanthine  (cytosol)
   Genes: UGK_RS11265 or UGK_RS10770

Subsystem: Purine catabolism